One subsystem of bin26_SPAdes_re-assembly_contigs.fa_assembly.RAST.mdl (vicru93/Community-scale-metabolic-modelling-in-AD), a genome-scale metabolic model of an organism or community that the file does not name: 11 reactions and 28 genes.
The model file names no subsystems; reactions are grouped by the subsystem or pathway that their identifiers have in BiGG, VMH, KEGG or MetaCyc, so a group may be only a fragment of its pathway.

- ATP + Pyruvate + H2CO3 <=> ADP + Phosphate + Oxaloacetate + H+ in the cytosol. Pyruvate:carbon-dioxide ligase (ADP-forming) (EC 6.4.1.1), encoded by bin26_SPAdes_re-assembly_contigs.fa_assembly.RAST.CDS.1613 and bin26_SPAdes_re-assembly_contigs.fa_assembly.RAST.CDS.1511 and bin26_SPAdes_re-assembly_contigs.fa_assembly.RAST.CDS.1511_mRNA and bin26_SPAdes_re-assembly_contigs.fa_assembly.RAST.CDS.1613_mRNA.
- ATP + CoA + Succinate <=> ADP + Phosphate + Succinyl-CoA in the cytosol. Succinate:CoA ligase (ADP-forming) (EC 6.2.1.5), encoded by bin26_SPAdes_re-assembly_contigs.fa_assembly.RAST.CDS.1506_mRNA and bin26_SPAdes_re-assembly_contigs.fa_assembly.RAST.CDS.2026_mRNA and bin26_SPAdes_re-assembly_contigs.fa_assembly.RAST.CDS.2026 and bin26_SPAdes_re-assembly_contigs.fa_assembly.RAST.CDS.1506.
- Succinyl-CoA + Dihydrolipoamide <=> CoA + S-Succinyldihydrolipoamide in the cytosol. succinyl-CoA:enzyme N6-(dihydrolipoyl)lysine S-succinyltransferase (EC 2.3.1.61), encoded by bin26_SPAdes_re-assembly_contigs.fa_assembly.RAST.CDS.1477_mRNA and bin26_SPAdes_re-assembly_contigs.fa_assembly.RAST.CDS.1992 and bin26_SPAdes_re-assembly_contigs.fa_assembly.RAST.CDS.1477 and bin26_SPAdes_re-assembly_contigs.fa_assembly.RAST.CDS.1992_mRNA.
- Lipoamide + 3-Carboxy-1-hydroxypropyl-ThPP <=> TPP + S-Succinyldihydrolipoamide in the cytosol. 3-Carboxy-1-hydroxypropyl-ThPP:lipoamde (EC 1.2.4.2), encoded by bin26_SPAdes_re-assembly_contigs.fa_assembly.RAST.CDS.1993 and bin26_SPAdes_re-assembly_contigs.fa_assembly.RAST.CDS.1993_mRNA.
- 2-Oxoglutarate + TPP + H+ => CO2 + 3-Carboxy-1-hydroxypropyl-ThPP in the cytosol. 2-Oxoglutarate:Thiamin diphosphate 2-oxidoreductase(decarboxylating (EC 1.2.4.2), encoded by bin26_SPAdes_re-assembly_contigs.fa_assembly.RAST.CDS.1993 and bin26_SPAdes_re-assembly_contigs.fa_assembly.RAST.CDS.1993_mRNA.
- L-Malate <=> H2O + Fumarate in the cytosol. (S)-malate hydro-lyase (fumarate-forming) (EC 4.2.1.2), encoded by (bin26_SPAdes_re-assembly_contigs.fa_assembly.RAST.CDS.2098_mRNA and bin26_SPAdes_re-assembly_contigs.fa_assembly.RAST.CDS.776 and bin26_SPAdes_re-assembly_contigs.fa_assembly.RAST.CDS.2098 and bin26_SPAdes_re-assembly_contigs.fa_assembly.RAST.CDS.776_mRNA) or (bin26_SPAdes_re-assembly_contigs.fa_assembly.RAST.CDS.315 and bin26_SPAdes_re-assembly_contigs.fa_assembly.RAST.CDS.315_mRNA).
- NADP + Isocitrate <=> NADPH + H+ + Oxalosuccinate in the cytosol. Isocitrate:NADP+ oxidoreductase (decarboxylating) (EC 1.1.1.42), encoded by bin26_SPAdes_re-assembly_contigs.fa_assembly.RAST.CDS.1501 and bin26_SPAdes_re-assembly_contigs.fa_assembly.RAST.CDS.1455_mRNA and bin26_SPAdes_re-assembly_contigs.fa_assembly.RAST.CDS.1501_mRNA and bin26_SPAdes_re-assembly_contigs.fa_assembly.RAST.CDS.1455.
- H+ + Oxalosuccinate => CO2 + 2-Oxoglutarate in the cytosol. oxalosuccinate carboxy-lyase (2-oxoglutarate-forming) (EC 4.1.1.-, 1.1.1.42), encoded by bin26_SPAdes_re-assembly_contigs.fa_assembly.RAST.CDS.1501 and bin26_SPAdes_re-assembly_contigs.fa_assembly.RAST.CDS.1455_mRNA and bin26_SPAdes_re-assembly_contigs.fa_assembly.RAST.CDS.1501_mRNA and bin26_SPAdes_re-assembly_contigs.fa_assembly.RAST.CDS.1455.
- CoA + 2-Oxoglutarate + 2 Oxidizedferredoxin => CO2 + H+ + Succinyl-CoA + 2 Reducedferredoxin in the cytosol. 2-oxoglutarate:ferredoxin oxidoreductase (decarboxylating) (EC 1.2.7.3), encoded by bin26_SPAdes_re-assembly_contigs.fa_assembly.RAST.CDS.440 and bin26_SPAdes_re-assembly_contigs.fa_assembly.RAST.CDS.441.
- Isocitrate <=> H2O + cis-Aconitate in the cytosol. isocitrate hydro-lyase (cis-aconitate-forming) (EC 4.2.1.3), encoded by bin26_SPAdes_re-assembly_contigs.fa_assembly.RAST.CDS.1716 and bin26_SPAdes_re-assembly_contigs.fa_assembly.RAST.CDS.1716_mRNA.
- Citrate <=> H2O + cis-Aconitate in the cytosol. citrate hydro-lyase (cis-aconitate-forming) (EC 4.2.1.3, 4.2.1.4), encoded by bin26_SPAdes_re-assembly_contigs.fa_assembly.RAST.CDS.1716 and bin26_SPAdes_re-assembly_contigs.fa_assembly.RAST.CDS.1716_mRNA.

Genes: bin26_SPAdes_re-assembly_contigs.fa_assembly.RAST.CDS.1501, bin26_SPAdes_re-assembly_contigs.fa_assembly.RAST.CDS.1455_mRNA, bin26_SPAdes_re-assembly_contigs.fa_assembly.RAST.CDS.1501_mRNA, bin26_SPAdes_re-assembly_contigs.fa_assembly.RAST.CDS.1455, bin26_SPAdes_re-assembly_contigs.fa_assembly.RAST.CDS.1993, bin26_SPAdes_re-assembly_contigs.fa_assembly.RAST.CDS.1993_mRNA, bin26_SPAdes_re-assembly_contigs.fa_assembly.RAST.CDS.1613, bin26_SPAdes_re-assembly_contigs.fa_assembly.RAST.CDS.1511, bin26_SPAdes_re-assembly_contigs.fa_assembly.RAST.CDS.1511_mRNA, bin26_SPAdes_re-assembly_contigs.fa_assembly.RAST.CDS.1613_mRNA, bin26_SPAdes_re-assembly_contigs.fa_assembly.RAST.CDS.1477_mRNA, bin26_SPAdes_re-assembly_contigs.fa_assembly.RAST.CDS.1992, bin26_SPAdes_re-assembly_contigs.fa_assembly.RAST.CDS.1477, bin26_SPAdes_re-assembly_contigs.fa_assembly.RAST.CDS.1992_mRNA, bin26_SPAdes_re-assembly_contigs.fa_assembly.RAST.CDS.1506_mRNA, bin26_SPAdes_re-assembly_contigs.fa_assembly.RAST.CDS.2026_mRNA, bin26_SPAdes_re-assembly_contigs.fa_assembly.RAST.CDS.2026, bin26_SPAdes_re-assembly_contigs.fa_assembly.RAST.CDS.1506, bin26_SPAdes_re-assembly_contigs.fa_assembly.RAST.CDS.2098_mRNA, bin26_SPAdes_re-assembly_contigs.fa_assembly.RAST.CDS.776, bin26_SPAdes_re-assembly_contigs.fa_assembly.RAST.CDS.2098, bin26_SPAdes_re-assembly_contigs.fa_assembly.RAST.CDS.776_mRNA, bin26_SPAdes_re-assembly_contigs.fa_assembly.RAST.CDS.315, bin26_SPAdes_re-assembly_contigs.fa_assembly.RAST.CDS.315_mRNA, bin26_SPAdes_re-assembly_contigs.fa_assembly.RAST.CDS.1716, bin26_SPAdes_re-assembly_contigs.fa_assembly.RAST.CDS.1716_mRNA, bin26_SPAdes_re-assembly_contigs.fa_assembly.RAST.CDS.440, bin26_SPAdes_re-assembly_contigs.fa_assembly.RAST.CDS.441

Subsystem: Citrate cycle (TCA cycle)